Galactose metabolism in Roseburia intestinalis
Subsystem of Roseburia_intestinalis_L1-82_fna_assembly_RAST_fbamodel_SEED_model (hzauzqy/Exogenous-Nutrients), a genome-scale metabolic model of Roseburia intestinalis. It holds 12 reactions and 19 genes.
The model file names no subsystems; reactions are grouped by the subsystem or pathway that their identifiers have in BiGG, VMH, KEGG or MetaCyc, so a group may be only a fragment of its pathway.

- ATP + D-Tagatose 6-phosphate ⇌ H+ + ADP + D-Tagatose 1,6-biphosphate in the cytosol_0. ATP:D-tagatose-6-phosphate 1-phosphotransferase (EC 2.7.1.11, 2.7.1.144, 2.7.1.56), encoded by COBRAProtein8 or COBRAProtein9 or COBRAProtein7.
- UDP-glucose ⇌ UDP-galactose in the cytosol_0. UDPglucose 4-epimerase (EC 5.1.3.2), encoded by COBRAProtein429 or COBRAProtein424 or COBRAProtein427 or COBRAProtein425 or COBRAProtein426 or COBRAProtein428.
- UDP-galactose ⇌ UDP-D-galacto-1,4-furanose in the cytosol_0. UDP-D-galactopyranose furanomutase (EC 5.4.99.9), encoded by COBRAProtein629.
- UDP-glucose + D-Galactose 1-phosphate ⇌ Glucose-1-phosphate + UDP-galactose in the cytosol_0. UDPglucose:alpha-D-galactose-1-phosphate uridylyltransferase (EC 2.7.7.12), encoded by COBRAProtein691.
- H2O + N-Acetyl-D-galactosamine 6-phosphate ⇌ Acetate + D-Galactosamine 6-phosphate in the cytosol_0. N-Acetyl-D-galactosamine 6-phosphate amidohydrolase (EC 3.5.1.25), encoded by COBRAProtein389.
- H2O + Stachyose → Galactose + Melitose in the cytosol_0. a-galactosidase (stachyose) (EC 3.2.1.22), encoded by COBRAProtein648 or COBRAProtein650 or COBRAProtein651 or COBRAProtein649 or COBRAProtein652.
- H2O + Melibiose ⇌ D-Glucose + Galactose in the cytosol_0. melibiose galactohydrolase (EC 3.2.1.22), encoded by COBRAProtein650 or COBRAProtein648 or COBRAProtein652 or COBRAProtein651 or COBRAProtein649.
- ATP + Galactose → H+ + ADP + D-Galactose 1-phosphate in the cytosol_0. ATP:D-galactose 1-phosphotransferase (EC 2.7.1.6), encoded by COBRAProtein732.
- UTP + D-Galactose 1-phosphate → PPi + UDP-galactose in the cytosol_0. UTP alpha D galactose 1 phosphate uridylyltransferase (EC 2.7.7.10), encoded by COBRAProtein691.
- H2O + Melitose → Galactose + Sucrose in the cytosol_0. Raffinose galactohydrolase (EC 3.2.1.22), encoded by COBRAProtein651 or COBRAProtein649 or COBRAProtein652 or COBRAProtein648 or COBRAProtein650.
- H2O + Sucrose → D-Glucose + D-Fructose in the cytosol_0. sucrose glucohydrolase (EC 3.2.1.10, 3.2.1.20, 3.2.1.48), encoded by COBRAProtein610.
- H2O + Manninotriose → Galactose + Melibiose in the cytosol_0. rxn03838 (EC 3.2.1.22), encoded by COBRAProtein648 or COBRAProtein650 or COBRAProtein651 or COBRAProtein649 or COBRAProtein652.